A KEGG organism pathway
Organism: Actinomadura citrea (Prokaryotes > Bacteria > Actinomycetota > Actinomadura)
Genes are placed on KEGG's reference pathway by orthology. The organism may not use every step.

Reaction sequence 1
Step 1: Pyruvate => (S)-2-Acetolactate. (S)-2-Acetolactate + CO2 <=> 2 Pyruvate (R00226, EC 2.2.1.6). Catalysed by acetolactate synthase I/II/III large subunit: OG979_07400, OG979_28005, OG979_35870; acetolactate synthase I/III small subunit: ilvN (OG979_07395).
Step 2: (S)-2-Acetolactate <=> 3-Hydroxy-3-methyl-2-oxobutanoic acid (R05071, EC 1.1.1.86). Catalysed by ketol-acid reductoisomerase: ilvC (OG979_07390).
Step 3: 3-Hydroxy-3-methyl-2-oxobutanoic acid => (R)-2,3-Dihydroxy-3-methylbutanoate. (R)-2,3-Dihydroxy-3-methylbutanoate + NADP+ <=> 3-Hydroxy-3-methyl-2-oxobutanoic acid + NADPH + H+ (R04440, EC 1.1.1.86). Catalysed by ketol-acid reductoisomerase: ilvC.
  Alternative to steps 2-3: (S)-2-Acetolactate => (R)-2,3-Dihydroxy-3-methylbutanoate. (R)-2,3-Dihydroxy-3-methylbutanoate + NADP+ <=> (S)-2-Acetolactate + NADPH + H+ (R04439, EC 1.1.1.86). Catalysed by ketol-acid reductoisomerase: ilvC.
Step 4: (R)-2,3-Dihydroxy-3-methylbutanoate => 3-Methyl-2-oxobutanoic acid. (R)-2,3-Dihydroxy-3-methylbutanoate <=> 3-Methyl-2-oxobutanoic acid + H2O (R04441, EC 4.2.1.9). Catalysed by dihydroxy-acid dehydratase: ilvD (OG979_28170).
Step 5: 3-Methyl-2-oxobutanoic acid <=> L-Valine. L-Valine + 2-Oxoglutarate <=> 3-Methyl-2-oxobutanoic acid + L-Glutamate (R01214, EC 2.6.1.42). Catalysed by branched-chain amino acid aminotransferase: OG979_07340, OG979_34330.
Step 6: New starting compound: 2-Oxobutanoate => (S)-2-Aceto-2-hydroxybutanoate. Pyruvate + 2-Oxobutanoate <=> (S)-2-Aceto-2-hydroxybutanoate + CO2 (R08648, EC 2.2.1.6). Catalysed by acetolactate synthase I/II/III large subunit: OG979_07400, OG979_28005, OG979_35870; acetolactate synthase I/III small subunit: ilvN.
Step 7: (S)-2-Aceto-2-hydroxybutanoate <=> (R)-3-Hydroxy-3-methyl-2-oxopentanoate (R05069, EC 1.1.1.86). Catalysed by ketol-acid reductoisomerase: ilvC.
Step 8: (R)-3-Hydroxy-3-methyl-2-oxopentanoate => (R)-2,3-Dihydroxy-3-methylpentanoate. (R)-2,3-Dihydroxy-3-methylpentanoate + NADP+ <=> (R)-3-Hydroxy-3-methyl-2-oxopentanoate + NADPH + H+ (R05068, EC 1.1.1.86). Catalysed by ketol-acid reductoisomerase: ilvC.
Step 9: (R)-2,3-Dihydroxy-3-methylpentanoate => (S)-3-Methyl-2-oxopentanoic acid. (R)-2,3-Dihydroxy-3-methylpentanoate <=> (S)-3-Methyl-2-oxopentanoic acid + H2O (R05070, EC 4.2.1.9). Catalysed by dihydroxy-acid dehydratase: ilvD.
Step 10: (S)-3-Methyl-2-oxopentanoic acid <=> L-Isoleucine. L-Isoleucine + 2-Oxoglutarate <=> (S)-3-Methyl-2-oxopentanoic acid + L-Glutamate (R02199, EC 2.6.1.42). Catalysed by branched-chain amino acid aminotransferase: OG979_07340, OG979_34330.

Reaction sequence 2
Step 1: L-Aspartate => 4-Phospho-L-aspartate. ATP + L-Aspartate <=> ADP + 4-Phospho-L-aspartate (R00480, EC 2.7.2.4). Catalysed by aspartate kinase: OG979_18970.
Step 2: 4-Phospho-L-aspartate => L-Aspartate 4-semialdehyde. L-Aspartate 4-semialdehyde + Orthophosphate + NADP+ <=> 4-Phospho-L-aspartate + NADPH + H+ (R02291, EC 1.2.1.11). Catalysed by aspartate-semialdehyde dehydrogenase: OG979_14825, OG979_18975.
Step 3: L-Aspartate 4-semialdehyde => (2S,4S)-4-Hydroxy-2,3,4,5-tetrahydrodipicolinate. L-Aspartate 4-semialdehyde + Pyruvate <=> (2S,4S)-4-Hydroxy-2,3,4,5-tetrahydrodipicolinate + H2O (R10147, EC 4.3.3.7). Catalysed by 4-hydroxy-tetrahydrodipicolinate synthase: OG979_01085, dapA (OG979_06070), OG979_17300, OG979_20850, OG979_21815, OG979_35660.
Step 4: (2S,4S)-4-Hydroxy-2,3,4,5-tetrahydrodipicolinate => 2,3,4,5-Tetrahydrodipicolinate. 2,3,4,5-Tetrahydrodipicolinate + NAD+ + H2O <=> (2S,4S)-4-Hydroxy-2,3,4,5-tetrahydrodipicolinate + NADH + H+ (R04198, EC 1.17.1.8). Catalysed by 4-hydroxy-tetrahydrodipicolinate reductase: dapB (OG979_06165). Alternatively: 2,3,4,5-Tetrahydrodipicolinate + NADP+ + H2O <=> (2S,4S)-4-Hydroxy-2,3,4,5-tetrahydrodipicolinate + NADPH + H+ (R04199, EC 1.17.1.8). Catalysed by 4-hydroxy-tetrahydrodipicolinate reductase: dapB.
Step 5: 2,3,4,5-Tetrahydrodipicolinate => N-Succinyl-2-L-amino-6-oxoheptanedioate. Succinyl-CoA + 2,3,4,5-Tetrahydrodipicolinate + H2O <=> CoA + N-Succinyl-2-L-amino-6-oxoheptanedioate (R04365, EC 2.3.1.117). Catalysed by 2,3,4,5-tetrahydropyridine-2,6-dicarboxylate N-succinyltransferase: OG979_09535.
Step 6: N-Succinyl-2-L-amino-6-oxoheptanedioate => N-Succinyl-LL-2,6-diaminoheptanedioate. N-Succinyl-LL-2,6-diaminoheptanedioate + 2-Oxoglutarate <=> N-Succinyl-2-L-amino-6-oxoheptanedioate + L-Glutamate (R04475, EC 2.6.1.17). Catalysed by acetylornithine/N-succinyldiaminopimelate aminotransferase: OG979_41575; N-succinyldiaminopimelate aminotransferase: OG979_04035.
Step 7: N-Succinyl-LL-2,6-diaminoheptanedioate => LL-2,6-Diaminoheptanedioate. N-Succinyl-LL-2,6-diaminoheptanedioate + H2O <=> Succinate + LL-2,6-Diaminoheptanedioate (R02734, EC 3.5.1.18). Catalysed by succinyl-diaminopimelate desuccinylase: dapE (OG979_09525), OG979_34410.
Step 8: LL-2,6-Diaminoheptanedioate <=> meso-2,6-Diaminoheptanedioate (R02735, EC 5.1.1.7). Catalysed by diaminopimelate epimerase: dapF (OG979_05850).
Step 9: meso-2,6-Diaminoheptanedioate => L-Lysine. meso-2,6-Diaminoheptanedioate <=> L-Lysine + CO2 (R00451, EC 4.1.1.20). Catalysed by diaminopimelate decarboxylase: OG979_08975, lysA (OG979_25180).

Reaction sequence 3
Step 1: Chorismate => Anthranilate. Chorismate + Ammonia <=> Anthranilate + Pyruvate + H2O (R00985, EC 4.1.3.27). Catalysed by anthranilate synthase: OG979_40325. Alternatively: Chorismate + L-Glutamine <=> Anthranilate + Pyruvate + L-Glutamate (R00986, EC 4.1.3.27). Catalysed by anthranilate synthase: OG979_40325.
Step 2: Anthranilate => N-(5-Phospho-D-ribosyl)anthranilate. N-(5-Phospho-D-ribosyl)anthranilate + Diphosphate <=> Anthranilate + 5-Phospho-alpha-D-ribose 1-diphosphate (R01073, EC 2.4.2.18). Catalysed by anthranilate phosphoribosyltransferase: trpD (OG979_04660).
Step 3: N-(5-Phospho-D-ribosyl)anthranilate <=> 1-(2-Carboxyphenylamino)-1-deoxy-D-ribulose 5-phosphate (R03509, EC 5.3.1.24). Catalysed by phosphoribosyl isomerase A: priA (OG979_03710).
Step 4: 1-(2-Carboxyphenylamino)-1-deoxy-D-ribulose 5-phosphate => Indoleglycerol phosphate. 1-(2-Carboxyphenylamino)-1-deoxy-D-ribulose 5-phosphate <=> Indoleglycerol phosphate + CO2 + H2O (R03508, EC 4.1.1.48). Catalysed by indole-3-glycerol phosphate synthase: trpC (OG979_03615).
Step 5: Indoleglycerol phosphate => L-Tryptophan. L-Serine + Indoleglycerol phosphate <=> L-Tryptophan + D-Glyceraldehyde 3-phosphate + H2O (R02722, EC 4.2.1.20). Catalysed by tryptophan synthase alpha chain: trpA (OG979_03605), trpA (OG979_35070); tryptophan synthase beta chain: trpB (OG979_03610); tryptophan synthase beta chain: OG979_36025.

Reaction sequence 4
Step 1: Glycerone phosphate <=> D-Glyceraldehyde 3-phosphate. D-Glyceraldehyde 3-phosphate <=> Glycerone phosphate (R01015, EC 5.3.1.1). Catalysed by triosephosphate isomerase (TIM): tpiA (OG979_36920).
Step 2: D-Glyceraldehyde 3-phosphate <=> 3-Phospho-D-glyceroyl phosphate. D-Glyceraldehyde 3-phosphate + Orthophosphate + NAD+ <=> 3-Phospho-D-glyceroyl phosphate + NADH + H+ (R01061, EC 1.2.1.12). Catalysed by glyceraldehyde 3-phosphate dehydrogenase (phosphorylating): gap (OG979_36910).
Step 3: 3-Phospho-D-glyceroyl phosphate <=> 3-Phospho-D-glycerate. ATP + 3-Phospho-D-glycerate <=> ADP + 3-Phospho-D-glyceroyl phosphate (R01512, EC 2.7.2.3). Catalysed by phosphoglycerate kinase: OG979_36915.
Step 4: 3-Phospho-D-glycerate <=> 2-Phospho-D-glycerate. 2-Phospho-D-glycerate <=> 3-Phospho-D-glycerate (R01518, EC 5.4.2.11). Catalysed by 2,3-bisphosphoglycerate-dependent phosphoglycerate mutase: OG979_13035.
Step 5: 2-Phospho-D-glycerate <=> Phosphoenolpyruvate. 2-Phospho-D-glycerate <=> Phosphoenolpyruvate + H2O (R00658, EC 4.2.1.11). Catalysed by enolase 1/2/3: eno (OG979_10920).
Step 6: Phosphoenolpyruvate => Pyruvate. ATP + Pyruvate <=> ADP + Phosphoenolpyruvate (R00200, EC 2.7.1.40). Catalysed by pyruvate kinase: pyk (OG979_03525).

Reaction sequence 5
Step 1: L-Aspartate => 4-Phospho-L-aspartate. Reaction R00480 (OG979_18970), as in step 1 of reaction sequence 2.
Step 2: 4-Phospho-L-aspartate => L-Aspartate 4-semialdehyde. Reaction R02291 (OG979_14825, OG979_18975), as in step 2 of reaction sequence 2.
Step 3: L-Aspartate 4-semialdehyde => L-Homoserine. L-Homoserine + NAD+ <=> L-Aspartate 4-semialdehyde + NADH + H+ (R01773, EC 1.1.1.3). Catalysed by homoserine dehydrogenase: OG979_25185. Alternatively: L-Homoserine + NADP+ <=> L-Aspartate 4-semialdehyde + NADPH + H+ (R01775, EC 1.1.1.3). Catalysed by homoserine dehydrogenase: OG979_25185.
Step 4: L-Homoserine => O-Phospho-L-homoserine. ATP + L-Homoserine <=> ADP + O-Phospho-L-homoserine (R01771, EC 2.7.1.39). Catalysed by homoserine kinase: thrB (OG979_25195).
Step 5: O-Phospho-L-homoserine => L-Threonine. O-Phospho-L-homoserine + H2O <=> L-Threonine + Orthophosphate (R01466, EC 4.2.3.1). Catalysed by threonine synthase: thrC (OG979_10140), thrC (OG979_12655), thrC (OG979_25190).

Reaction sequence 6
Step 1: L-Glutamate => N-Acetyl-L-glutamate. Acetyl-CoA + L-Glutamate <=> CoA + N-Acetyl-L-glutamate (R00259, EC 2.3.1.1). Catalysed by amino-acid N-acetyltransferase: OG979_21575; glutamate N-acetyltransferase / amino-acid N-acetyltransferase: argJ (OG979_41585).
Step 2: N-Acetyl-L-glutamate => N-Acetyl-L-glutamate 5-phosphate. ATP + N-Acetyl-L-glutamate <=> ADP + N-Acetyl-L-glutamate 5-phosphate (R02649, EC 2.7.2.8). Catalysed by acetylglutamate kinase: argB (OG979_41580).
Step 3: N-Acetyl-L-glutamate 5-phosphate => N-Acetyl-L-glutamate 5-semialdehyde. N-Acetyl-L-glutamate 5-semialdehyde + Orthophosphate + NADP+ <=> N-Acetyl-L-glutamate 5-phosphate + NADPH + H+ (R03443, EC 1.2.1.38). Catalysed by N-acetyl-gamma-glutamyl-phosphate reductase: argC (OG979_41590).
Step 4: N-Acetyl-L-glutamate 5-semialdehyde => N-Acetylornithine. N-Acetylornithine + 2-Oxoglutarate <=> N-Acetyl-L-glutamate 5-semialdehyde + L-Glutamate (R02283, EC 2.6.1.11). Catalysed by acetylornithine/N-succinyldiaminopimelate aminotransferase: OG979_41575.
Step 5: N-Acetylornithine => L-Ornithine. N-Acetylornithine + L-Glutamate <=> L-Ornithine + N-Acetyl-L-glutamate (R02282, EC 2.3.1.35). Catalysed by glutamate N-acetyltransferase / amino-acid N-acetyltransferase: argJ.

Reaction sequence 7
Step 1: D-Fructose 6-phosphate + D-Glyceraldehyde 3-phosphate <=> D-Erythrose 4-phosphate + D-Xylulose 5-phosphate (R01067, EC 2.2.1.1). Catalysed by transketolase: OG979_26770, OG979_26775, tkt (OG979_37185).
Step 2: D-Erythrose 4-phosphate + D-Fructose 6-phosphate <=> Sedoheptulose 7-phosphate + D-Glyceraldehyde 3-phosphate. Sedoheptulose 7-phosphate + D-Glyceraldehyde 3-phosphate <=> D-Erythrose 4-phosphate + D-Fructose 6-phosphate (R08575, EC 2.2.1.2). Catalysed by transaldolase: tal (OG979_37180).
Step 3: Sedoheptulose 7-phosphate + D-Glyceraldehyde 3-phosphate <=> D-Ribose 5-phosphate + D-Xylulose 5-phosphate (R01641, EC 2.2.1.1). Catalysed by transketolase: OG979_26770, OG979_26775, tkt.
Step 4: D-Xylulose 5-phosphate <=> D-Ribulose 5-phosphate. D-Ribulose 5-phosphate <=> D-Xylulose 5-phosphate (R01529, EC 5.1.3.1). Catalysed by ribulose-phosphate 3-epimerase: rpe (OG979_04245).
Step 5: D-Ribulose 5-phosphate <=> D-Ribose 5-phosphate. D-Ribose 5-phosphate <=> D-Ribulose 5-phosphate (R01056, EC 5.3.1.6). Catalysed by ribose 5-phosphate isomerase B: OG979_28235.

Reaction sequence 8
Step 1: 3-Phospho-D-glycerate <=> 3-Phosphonooxypyruvate. 3-Phospho-D-glycerate + NAD+ <=> 3-Phosphonooxypyruvate + NADH + H+ (R01513, EC 1.1.1.95). Catalysed by D-3-phosphoglycerate dehydrogenase / 2-oxoglutarate reductase: serA (OG979_07355), OG979_36615.
Step 2: 3-Phosphonooxypyruvate <=> O-Phospho-L-serine. O-Phospho-L-serine + 2-Oxoglutarate <=> 3-Phosphonooxypyruvate + L-Glutamate (R04173, EC 2.6.1.52). Catalysed by phosphoserine aminotransferase: serC (OG979_12410).
Step 3: O-Phospho-L-serine => L-Serine. O-Phospho-L-serine + H2O <=> L-Serine + Orthophosphate (R00582, EC 3.1.3.3). Catalysed by phosphoserine phosphatase: serB (OG979_19460), OG979_38560.

Reaction sequence 9
Step 1: Oxaloacetate + Acetyl-CoA => Citrate. Citrate + CoA <=> Acetyl-CoA + H2O + Oxaloacetate (R00351, EC 2.3.3.1, 2.3.3.3). Catalysed by citrate synthase: OG979_00245, OG979_12395, OG979_31850; citrate (Re)-synthase: OG979_31845.
Step 2: Citrate => Isocitrate. Citrate <=> cis-Aconitate + H2O (R01325, EC 4.2.1.3). Catalysed by aconitate hydratase A / 2-methylisocitrate dehydratase: OG979_31100. Then: Isocitrate <=> cis-Aconitate + H2O (R01900, EC 4.2.1.3). Catalysed by aconitate hydratase A / 2-methylisocitrate dehydratase: OG979_31100. Alternatively: Citrate <=> Isocitrate (R01324, EC 4.2.1.3). Catalysed by aconitate hydratase A / 2-methylisocitrate dehydratase: OG979_31100.
Step 3: Isocitrate => 2-Oxoglutarate. Isocitrate + NADP+ <=> Oxalosuccinate + NADPH + H+ (R01899, EC 1.1.1.42). Catalysed by isocitrate dehydrogenase: OG979_23435. Then: Oxalosuccinate <=> 2-Oxoglutarate + CO2 (R00268, EC 1.1.1.42). Catalysed by isocitrate dehydrogenase: OG979_23435. Alternatively: Isocitrate + NADP+ <=> 2-Oxoglutarate + CO2 + NADPH + H+ (R00267, EC 1.1.1.42). Catalysed by isocitrate dehydrogenase: OG979_23435.

Reaction sequence 10
Step 1: L-Glutamate => L-Glutamyl 5-phosphate. ATP + L-Glutamate <=> ADP + L-Glutamyl 5-phosphate (R00239, EC 2.7.2.11). Catalysed by glutamate 5-kinase: proB (OG979_29055).
Step 2: L-Glutamyl 5-phosphate => L-Glutamate 5-semialdehyde. L-Glutamate 5-semialdehyde + Orthophosphate + NADP+ <=> L-Glutamyl 5-phosphate + NADPH + H+ (R03313, EC 1.2.1.41). Catalysed by glutamate-5-semialdehyde dehydrogenase: OG979_29060.
Step 3: L-Glutamate 5-semialdehyde => (S)-1-Pyrroline-5-carboxylate. L-Glutamate 5-semialdehyde <=> (S)-1-Pyrroline-5-carboxylate + H2O (R03314). Non-enzymatic.
Step 4: (S)-1-Pyrroline-5-carboxylate => L-Proline. L-Proline + NADP+ <=> (S)-1-Pyrroline-5-carboxylate + NADPH + H+ (R01251, EC 1.5.1.2). Catalysed by pyrroline-5-carboxylate reductase: proC (OG979_21675), OG979_35720.

Reaction sequence 11
Step 1: Carbamoyl phosphate + L-Ornithine => L-Citrulline. Carbamoyl phosphate + L-Ornithine <=> Orthophosphate + L-Citrulline (R01398, EC 2.1.3.3). Catalysed by ornithine carbamoyltransferase: argF (OG979_37235), argF (OG979_41570).
Step 2: L-Citrulline + L-Aspartate => N-(L-Arginino)succinate. ATP + L-Citrulline + L-Aspartate <=> AMP + Diphosphate + N-(L-Arginino)succinate (R01954, EC 6.3.4.5). Catalysed by argininosuccinate synthase: argG (OG979_36485).
Step 3: N-(L-Arginino)succinate => L-Arginine + Fumarate. N-(L-Arginino)succinate <=> Fumarate + L-Arginine (R01086, EC 4.3.2.1). Catalysed by argininosuccinate lyase: argH (OG979_41560).

Reaction sequence 12
Step 1: L-Serine + L-Homocysteine => L-Cystathionine. L-Serine + L-Homocysteine <=> L-Cystathionine + H2O (R01290, EC 4.2.1.22). Catalysed by cystathionine beta-synthase: OG979_10855.
Step 2: L-Cystathionine => L-Cysteine. L-Cystathionine + H2O <=> L-Cysteine + Ammonia + 2-Oxobutanoate (R01001, EC 4.4.1.1). Catalysed by cystathionine gamma-lyase: OG979_33470.

Reaction sequence 13 (genes listed for only part of it)
Step 1: L-Aspartate => 4-Phospho-L-aspartate. Reaction R00480 (OG979_18970), as in step 1 of reaction sequence 2.
Step 2: 4-Phospho-L-aspartate => L-Aspartate 4-semialdehyde. Reaction R02291 (OG979_14825, OG979_18975), as in step 2 of reaction sequence 2.
Step 3: L-Aspartate 4-semialdehyde => L-Homoserine. Reaction R01773 (OG979_25185), as in step 3 of reaction sequence 5. Alternatively: Reaction R01775 (OG979_25185), as in step 3 of reaction sequence 5.
Step 4: L-Homoserine => O-Succinyl-L-homoserine. Reaction R01777. No gene is listed for this step.
Step 5: O-Succinyl-L-homoserine => L-Cystathionine. O-Succinyl-L-homoserine + L-Cysteine <=> L-Cystathionine + Succinate (R03260, EC 2.5.1.48). Catalysed by cystathionine gamma-synthase: OG979_10845.
Step 6: From the product of step 3: L-Homoserine => O-Phospho-L-homoserine. Reaction R01771 (thrB), as in step 4 of reaction sequence 5.
Step 7: O-Phospho-L-homoserine => L-Cystathionine. Reaction R13363. No gene is listed for this step.
Step 8: L-Cystathionine => L-Homocysteine. Reaction R01286. No gene is listed for this step.
Step 9: L-Homocysteine => L-Methionine. 5-Methyltetrahydrofolate + L-Homocysteine <=> Tetrahydrofolate + L-Methionine (R00946, EC 2.1.1.13). Catalysed by 5-methyltetrahydrofolate--homocysteine methyltransferase: metH (OG979_27080). Alternatively: 5-Methyltetrahydropteroyltri-L-glutamate + L-Homocysteine <=> Tetrahydropteroyltri-L-glutamate + L-Methionine (R04405, EC 2.1.1.14). Catalysed by 5-methyltetrahydropteroyltriglutamate--homocysteine methyltransferase: metE (OG979_01465).

Reaction sequence 14 (genes listed for only part of it)
Step 1: 5-Phospho-alpha-D-ribose 1-diphosphate => 1-(5-Phospho-D-ribosyl)-ATP. 1-(5-Phospho-D-ribosyl)-ATP + Diphosphate <=> ATP + 5-Phospho-alpha-D-ribose 1-diphosphate (R01071, EC 2.4.2.17). Catalysed by ATP phosphoribosyltransferase: hisG (OG979_04210).
Step 2: 1-(5-Phospho-D-ribosyl)-ATP => Phosphoribosyl-AMP. Reaction R04035. No gene is listed for this step.
Step 3: Phosphoribosyl-AMP => 5-(5-Phospho-D-ribosylaminoformimino)-1-(5-phosphoribosyl)-imidazole-4-carboxamide. Phosphoribosyl-AMP + H2O <=> 5-(5-Phospho-D-ribosylaminoformimino)-1-(5-phosphoribosyl)-imidazole-4-carboxamide (R04037, EC 3.5.4.19). Catalysed by phosphoribosyl-AMP cyclohydrolase: OG979_17775.
Step 4: 5-(5-Phospho-D-ribosylaminoformimino)-1-(5-phosphoribosyl)-imidazole-4-carboxamide <=> N-(5'-Phospho-D-1'-ribulosylformimino)-5-amino-1-(5''-phospho-D-ribosyl)-4-imidazolecarboxamide (R04640, EC 5.3.1.16). Catalysed by phosphoribosyl isomerase A: priA.
Step 5: N-(5'-Phospho-D-1'-ribulosylformimino)-5-amino-1-(5''-phospho-D-ribosyl)-4-imidazolecarboxamide => D-erythro-1-(Imidazol-4-yl)glycerol 3-phosphate. N-(5'-Phospho-D-1'-ribulosylformimino)-5-amino-1-(5''-phospho-D-ribosyl)-4-imidazolecarboxamide + L-Glutamine <=> D-erythro-1-(Imidazol-4-yl)glycerol 3-phosphate + 1-(5'-Phosphoribosyl)-5-amino-4-imidazolecarboxamide + L-Glutamate (R04558, EC 4.3.2.10). Catalysed by imidazole glycerol-phosphate synthase subunit HisF: hisF (OG979_03705); imidazole glycerol-phosphate synthase subunit HisH: hisH (OG979_03715).
Step 6: D-erythro-1-(Imidazol-4-yl)glycerol 3-phosphate => 3-(Imidazol-4-yl)-2-oxopropyl phosphate. D-erythro-1-(Imidazol-4-yl)glycerol 3-phosphate <=> 3-(Imidazol-4-yl)-2-oxopropyl phosphate + H2O (R03457, EC 4.2.1.19). Catalysed by imidazoleglycerol-phosphate dehydratase: hisB (OG979_03725).
Step 7: 3-(Imidazol-4-yl)-2-oxopropyl phosphate => L-Histidinol phosphate. L-Histidinol phosphate + 2-Oxoglutarate <=> 3-(Imidazol-4-yl)-2-oxopropyl phosphate + L-Glutamate (R03243, EC 2.6.1.9). Catalysed by histidinol-phosphate aminotransferase: OG979_03730, hisC (OG979_16885), cobC (OG979_28050).
Step 8: L-Histidinol phosphate => L-Histidinol. L-Histidinol phosphate + H2O <=> L-Histidinol + Orthophosphate (R03013, EC 3.1.3.15). Catalysed by histidinol-phosphatase: hisN (OG979_08720).
Step 9: L-Histidinol => L-Histidinal. L-Histidinol + NAD+ <=> L-Histidinal + NADH + H+ (R03012, EC 1.1.1.23). Catalysed by histidinol dehydrogenase: hisD (OG979_03735).
Step 10: L-Histidinal => L-Histidine. L-Histidinal + H2O + NAD+ <=> L-Histidine + NADH + H+ (R01163, EC 1.1.1.23). Catalysed by histidinol dehydrogenase: hisD.

Reaction sequence 15 (genes listed for only part of it)
Step 1: Phosphoenolpyruvate + D-Erythrose 4-phosphate => 2-Dehydro-3-deoxy-D-arabino-heptonate 7-phosphate. Phosphoenolpyruvate + D-Erythrose 4-phosphate + H2O <=> 2-Dehydro-3-deoxy-D-arabino-heptonate 7-phosphate + Orthophosphate (R01826, EC 2.5.1.54). Catalysed by 3-deoxy-7-phosphoheptulonate synthase: OG979_00040; 3-deoxy-7-phosphoheptulonate synthase: aroF (OG979_04505).
Step 2: 2-Dehydro-3-deoxy-D-arabino-heptonate 7-phosphate => 3-Dehydroquinate. 2-Dehydro-3-deoxy-D-arabino-heptonate 7-phosphate <=> 3-Dehydroquinate + Orthophosphate (R03083, EC 4.2.3.4). Catalysed by 3-dehydroquinate synthase: aroB (OG979_03995).
Step 3: 3-Dehydroquinate => 3-Dehydroshikimate. 3-Dehydroquinate <=> 3-Dehydroshikimate + H2O (R03084, EC 4.2.1.10). Catalysed by 3-dehydroquinate dehydratase II: aroQ (OG979_03990).
Step 4: 3-Dehydroshikimate => Shikimate. Reaction R02413. No gene is listed for this step.
Step 5: Shikimate => Shikimate 3-phosphate. ATP + Shikimate <=> ADP + Shikimate 3-phosphate (R02412, EC 2.7.1.71). Catalysed by shikimate kinase: OG979_04000.
Step 6: Shikimate 3-phosphate => 5-O-(1-Carboxyvinyl)-3-phosphoshikimate. Phosphoenolpyruvate + Shikimate 3-phosphate <=> Orthophosphate + 5-O-(1-Carboxyvinyl)-3-phosphoshikimate (R03460, EC 2.5.1.19). Catalysed by 3-phosphoshikimate 1-carboxyvinyltransferase: aroA (OG979_08700).
Step 7: 5-O-(1-Carboxyvinyl)-3-phosphoshikimate => Chorismate. 5-O-(1-Carboxyvinyl)-3-phosphoshikimate <=> Chorismate + Orthophosphate (R01714, EC 4.2.3.5). Catalysed by chorismate synthase: aroC (OG979_04005).

Reaction sequence 16 (genes listed for only part of it)
Step 1: L-2-Aminoadipate => LysW-gamma-L-alpha-aminoadipate. L-2-Aminoadipate + alpha-Aminoadipate carrier protein LysW + ATP <=> LysW-gamma-L-alpha-aminoadipate + ADP + Orthophosphate (R09775, EC 6.3.2.43). Catalysed by [lysine-biosynthesis-protein LysW]---L-2-aminoadipate ligase: lysX (OG979_26760).
Step 2: LysW-gamma-L-alpha-aminoadipate => LysW-gamma-L-alpha-aminoadipyl 6-phosphate. LysW-gamma-L-alpha-aminoadipate + ATP <=> LysW-gamma-L-alpha-aminoadipyl 6-phosphate + ADP (R09776, EC 2.7.2.17). Catalysed by [amino group carrier protein]-L-2-aminoadipate/L-glutamate 6-kinase: OG979_26750.
Step 3: LysW-gamma-L-alpha-aminoadipyl 6-phosphate => LysW-gamma-L-alpha-aminoadipate 6-semialdehyde. LysW-gamma-L-alpha-aminoadipyl 6-phosphate + NADPH + H+ <=> LysW-gamma-L-alpha-aminoadipate 6-semialdehyde + NADP+ + Orthophosphate (R09777, EC 1.2.1.103). Catalysed by [amino group carrier protein]-6-phospho-L-2-aminoadipate/5-phospho-L-glutamate reductase: argC (OG979_26755).
Step 4: LysW-gamma-L-alpha-aminoadipate 6-semialdehyde => LysW-gamma-L-lysine. Reaction R09778. No gene is listed for this step.
Step 5: LysW-gamma-L-lysine => L-Lysine. LysW-gamma-L-lysine + H2O <=> L-Lysine + alpha-Aminoadipate carrier protein LysW (R09779, EC 3.5.1.130). Catalysed by [amino group carrier protein]-lysine/ornithine hydrolase: OG979_26745.

Reaction sequence 17
Step 1: Chorismate <=> Prephenate (R01715, EC 5.4.99.5). Catalysed by chorismate mutase: OG979_03770; chorismate mutase: aroH (OG979_03215).
Step 2: Prephenate => Phenylpyruvate. Prephenate <=> Phenylpyruvate + H2O + CO2 (R01373, EC 4.2.1.51). Catalysed by prephenate dehydratase: pheA (OG979_17595).
Step 3: Phenylpyruvate => L-Phenylalanine. L-Phenylalanine + 2-Oxoglutarate <=> Phenylpyruvate + L-Glutamate (R00694, EC 2.6.1.1, 2.6.1.9). Catalysed by aspartate aminotransferase: OG979_10145, OG979_22465, OG979_41425; histidinol-phosphate aminotransferase: OG979_03730, hisC, cobC.

Reaction sequence 18
Step 1: Chorismate => Prephenate. Reaction R01715 (OG979_03770, aroH), as in step 1 of reaction sequence 17.
Step 2: Prephenate => 3-(4-Hydroxyphenyl)pyruvate. Prephenate + NAD+ <=> 3-(4-Hydroxyphenyl)pyruvate + CO2 + NADH + H+ (R01728, EC 1.3.1.12). Catalysed by prephenate dehydrogenase: OG979_03210.
Step 3: 3-(4-Hydroxyphenyl)pyruvate => L-Tyrosine. L-Tyrosine + 2-Oxoglutarate <=> 3-(4-Hydroxyphenyl)pyruvate + L-Glutamate (R00734, EC 2.6.1.1, 2.6.1.9). Catalysed by aspartate aminotransferase: OG979_10145, OG979_22465, OG979_41425; histidinol-phosphate aminotransferase: OG979_03730, hisC, cobC.

Reaction sequence 19 (genes listed for only part of it)
Step 1: L-Glutamate => LysW-L-glutamate. Reaction R10929. No gene is listed for this step.
Step 2: LysW-L-glutamate => LysW-L-glutamyl 5-phosphate. LysW-L-glutamate + ATP <=> LysW-L-glutamyl 5-phosphate + ADP (R10930, EC 2.7.2.19). Catalysed by [amino group carrier protein]-L-2-aminoadipate/L-glutamate 6-kinase: OG979_26750.
Step 3: LysW-L-glutamyl 5-phosphate => LysW-L-glutamate 5-semialdehyde. LysW-L-glutamyl 5-phosphate + NADPH + H+ <=> LysW-L-glutamate 5-semialdehyde + NADP+ + Orthophosphate (R10931, EC 1.2.1.106). Catalysed by [amino group carrier protein]-6-phospho-L-2-aminoadipate/5-phospho-L-glutamate reductase: argC.
Step 4: LysW-L-glutamate 5-semialdehyde => LysW-L-ornithine. Reaction R10932. No gene is listed for this step.
Step 5: LysW-L-ornithine => L-Ornithine. LysW-L-ornithine + H2O <=> L-Ornithine + alpha-Aminoadipate carrier protein LysW (R10933, EC 3.5.1.132). Catalysed by [amino group carrier protein]-lysine/ornithine hydrolase: OG979_26745.

Reaction sequence 20 (genes listed for only part of it)
Step 1: Pyruvate => (R)-2-Methylmalate. Reaction R07399. No gene is listed for this step.
Step 2: (R)-2-Methylmalate => 2-Methylmaleate. (R)-2-Methylmalate <=> 2-Methylmaleate + H2O (R03896, EC 4.2.1.35). Catalysed by 3-isopropylmalate/(R)-2-methylmalate dehydratase large subunit: leuC (OG979_07105), OG979_35465; 3-isopropylmalate/(R)-2-methylmalate dehydratase small subunit: leuD (OG979_07100), OG979_35460.
Step 3: 2-Methylmaleate => D-erythro-3-Methylmalate. 2-Methylmaleate + H2O <=> D-erythro-3-Methylmalate (R03898, EC 4.2.1.35). Catalysed by 3-isopropylmalate/(R)-2-methylmalate dehydratase large subunit: leuC, OG979_35465; 3-isopropylmalate/(R)-2-methylmalate dehydratase small subunit: leuD, OG979_35460.
Step 4: D-erythro-3-Methylmalate => 2-Oxobutanoate. 2-Oxobutanoate + CO2 + NADH + H+ <=> D-erythro-3-Methylmalate + NAD+ (R00994, EC 1.1.1.85). Catalysed by 3-isopropylmalate dehydrogenase: OG979_07345.

Reaction sequence 21 (genes listed for only part of it)
Step 1: D-Ribulose 5-phosphate + Formaldehyde <=> D-arabino-Hex-3-ulose 6-phosphate. Reaction R05338. No gene is listed for this step.
Step 2: D-arabino-Hex-3-ulose 6-phosphate <=> D-Fructose 6-phosphate. Reaction R05339. No gene is listed for this step.
Step 3: D-Fructose 6-phosphate <=> D-Fructose 1,6-bisphosphate. ATP + D-Fructose 6-phosphate <=> ADP + D-Fructose 1,6-bisphosphate (R00756, EC 2.7.1.11). Catalysed by ATP-dependent phosphofructokinase / diphosphate-dependent phosphofructokinase: OG979_04525.
Step 4: D-Fructose 1,6-bisphosphate <=> D-Glyceraldehyde 3-phosphate. D-Fructose 1,6-bisphosphate <=> Glycerone phosphate + D-Glyceraldehyde 3-phosphate (R01068, EC 4.1.2.13). Catalysed by fructose-bisphosphate aldolase, class II: fbaA (OG979_16795), OG979_34215.

Further reactions
  L-Threonine => 2-Oxobutanoate. L-Threonine <=> 2-Oxobutanoate + Ammonia (R00996, EC 4.3.1.19). Catalysed by threonine dehydratase: ilvA (OG979_10810), OG979_11915, OG979_20295, OG979_21870, OG979_32400.
  L-Methionine => S-Adenosyl-L-methionine. Orthophosphate + Diphosphate + S-Adenosyl-L-methionine <=> ATP + L-Methionine + H2O (R00177, EC 2.5.1.6). Catalysed by S-adenosylmethionine synthetase: metK (OG979_04285).
  L-Arginine => L-Ornithine + Urea. L-Arginine + H2O <=> L-Ornithine + Urea (R00551, EC 3.5.3.1). Catalysed by arginase: OG979_03930, OG979_10070, OG979_20170.
  L-Arogenate => L-Phenylalanine. L-Arogenate <=> L-Phenylalanine + H2O + CO2 (R00691, EC 4.2.1.51). Catalysed by prephenate dehydratase: pheA.
  O-Acetyl-L-serine + Hydrogen sulfide => L-Cysteine. O-Acetyl-L-serine + Hydrogen sulfide <=> L-Cysteine + Acetate (R00897, EC 2.5.1.47). Catalysed by cysteine synthase: OG979_25835.
  D-Ribose 5-phosphate => 5-Phospho-alpha-D-ribose 1-diphosphate. ATP + D-Ribose 5-phosphate <=> AMP + 5-Phospho-alpha-D-ribose 1-diphosphate (R01049, EC 2.7.6.1). Catalysed by ribose-phosphate pyrophosphokinase: OG979_11095, OG979_20510.
  L-Aspartate 4-semialdehyde => L-2,4-Diaminobutanoate. L-Glutamate + L-Aspartate 4-semialdehyde <=> 2-Oxoglutarate + L-2,4-Diaminobutanoate (R06977, EC 2.6.1.76). Catalysed by diaminobutyrate-2-oxoglutarate transaminase: ectB (OG979_03275).
  Pyruvate => Oxaloacetate. ATP + Pyruvate + HCO3- <=> ADP + Orthophosphate + Oxaloacetate (R00344, EC 6.4.1.1). Catalysed by pyruvate carboxylase: OG979_11945.
  3-Methyl-2-oxobutanoic acid => alpha-Isopropylmalate. alpha-Isopropylmalate + CoA <=> Acetyl-CoA + 3-Methyl-2-oxobutanoic acid + H2O (R01213, EC 2.3.3.13). Catalysed by 2-isopropylmalate synthase: leuA (OG979_05595), cimA (OG979_07325), leuA (OG979_31405).
  alpha-Isopropylmalate => (2R,3S)-3-Isopropylmalate. (2R,3S)-3-Isopropylmalate <=> alpha-Isopropylmalate (R10170, EC 4.2.1.33). Catalysed by 3-isopropylmalate/(R)-2-methylmalate dehydratase large subunit: leuC, OG979_35465; 3-isopropylmalate/(R)-2-methylmalate dehydratase small subunit: leuD, OG979_35460.
  (2R,3S)-3-Isopropylmalate => 4-Methyl-2-oxopentanoate. (2R,3S)-3-Isopropylmalate + NAD+ <=> 4-Methyl-2-oxopentanoate + CO2 + NADH + H+ (R10052, EC 1.1.1.85). Catalysed by 3-isopropylmalate dehydrogenase: OG979_07345.
  L-Aspartate <=> Oxaloacetate. L-Aspartate + 2-Oxoglutarate <=> Oxaloacetate + L-Glutamate (R00355, EC 2.6.1.1). Catalysed by aspartate aminotransferase: OG979_10145, OG979_22465, OG979_41425.
  L-Aspartate => L-Asparagine. ATP + L-Aspartate + L-Glutamine + H2O <=> AMP + Diphosphate + L-Asparagine + L-Glutamate (R00578, EC 6.3.5.4). Catalysed by asparagine synthase (glutamine-hydrolysing): asnB (OG979_36050).
  L-Glutamate => L-Glutamine. ATP + L-Glutamate + Ammonia <=> ADP + Orthophosphate + L-Glutamine (R00253, EC 6.3.1.2). Catalysed by glutamine synthetase: glnA (OG979_04880), OG979_04940, OG979_30170, OG979_33440.
  L-Glutamine => L-Glutamate. 2 L-Glutamate + NADP+ <=> L-Glutamine + 2-Oxoglutarate + NADPH + H+ (R00114, EC 1.4.1.13). Catalysed by glutamate synthase (NADPH) large chain: gltB (OG979_03565); glutamate synthase (NADPH) small chain: OG979_03560.
  L-Threonine <=> Glycine. L-Threonine <=> Glycine + Acetaldehyde (R00751, EC 4.1.2.48). Catalysed by threonine aldolase: OG979_33120.
  Glycine <=> L-Serine. 5,10-Methylenetetrahydrofolate + Glycine + H2O <=> Tetrahydrofolate + L-Serine (R00945, EC 2.1.2.1). Catalysed by glycine hydroxymethyltransferase: OG979_25800, OG979_36960.
  L-Serine => Pyruvate. L-Serine <=> Pyruvate + Ammonia (R00220, EC 4.3.1.17, 4.3.1.19). Catalysed by L-serine dehydratase: OG979_25795; threonine dehydratase: ilvA, OG979_11915, OG979_20295, OG979_21870, OG979_32400.
  2-Oxoglutarate <=> L-Glutamate. L-Alanine + 2-Oxoglutarate <=> Pyruvate + L-Glutamate (R00258, EC 2.6.1.2). Catalysed by alanine-synthesizing transaminase: OG979_29230.
  (S)-1-Pyrroline-5-carboxylate => L-Proline. L-Proline + NAD+ <=> (S)-1-Pyrroline-5-carboxylate + NADH + H+ (R01248, EC 1.5.1.2). Catalysed by pyrroline-5-carboxylate reductase: proC, OG979_35720.
  O-Phospho-L-serine => L-Cysteine. O-Phospho-L-serine + Hydrogen sulfide <=> L-Cysteine + Orthophosphate (R07274, EC 2.5.1.47). Catalysed by cysteine synthase: OG979_25835.
  L-Histidinol => L-Histidine. L-Histidinol + 2 NAD+ + H2O <=> L-Histidine + 2 NADH + 2 H+ (R01158, EC 1.1.1.23). Catalysed by histidinol dehydrogenase: hisD.
  L-Leucine <=> 4-Methyl-2-oxopentanoate. L-Leucine + 2-Oxoglutarate <=> 4-Methyl-2-oxopentanoate + L-Glutamate (R01090, EC 2.6.1.42). Catalysed by branched-chain amino acid aminotransferase: OG979_07340, OG979_34330.

The pathway described above: Biosynthesis of amino acids - Actinomadura citrea
KEGG pathway acir01230
Class: Pathway map

This map presents a modular architecture of the biosynthesis pathways of twenty amino acids, which may be viewed as consisting of the core part and its extensions. The core part is the KEGG module for conversion of three-carbon compounds from glyceraldehyde-3P to pyruvate, together with the pathways around serine and glycine. This KEGG module is the most conserved one in the KEGG MODULE database and is found in almost all the completely sequenced genomes. The extensions are the pathways containing the reaction modules RM001, RM033, RM032, and RM002 for biosynthesis of branched-chain amino acids (left) and basic amino acids (bottom), and the pathways for biosynthesis of histidine and aromatic amino acids (top right). It is interesting to note that the so-called essential amino acids that cannot be synthesized in human and other organisms generally appear in these extensions. Furthermore, the bottom extension of basic amino acids appears to be most divergent containing multiple pathways for lysine biosynthesis and multiple gene sets for arginine biosynthesis.

Modules complete in this genome
  Valine/isoleucine biosynthesis, pyruvate => valine / 2-oxobutanoate => isoleucine (M00019)
  Serine biosynthesis, glycerate-3P => serine (M00020)
  Tryptophan biosynthesis, chorismate => tryptophan (M00023)
  Ornithine biosynthesis, glutamate => ornithine (M00028)
  Ectoine biosynthesis, aspartate => ectoine (M00033)
  Cysteine biosynthesis, homocysteine + serine => cysteine (M00338)
  Citrate cycle, first carbon oxidation, oxaloacetate => 2-oxoglutarate (M00010)
  Glycolysis, core module involving three-carbon compounds (M00002)
  PRPP biosynthesis, ribose-5P => PRPP (M00005)
  Pentose phosphate pathway, non-oxidative phase, fructose-6P => ribose-5P (M00007)
  Proline biosynthesis, glutamate => proline (M00015)
  Lysine biosynthesis, succinyl-DAP pathway, aspartate => lysine (M00016)
  Threonine biosynthesis, aspartate => homoserine => threonine (M00018)
  Isoleucine biosynthesis, threonine => 2-oxobutanoate => isoleucine (M00570)
  Leucine biosynthesis, 2-oxoisovalerate => 2-oxoisocaproate (M00432)
  Arginine biosynthesis, ornithine => arginine (M00844)
